One subsystem of GCF_009874145.1 (pascalaldo/bigg_models_data), a genome-scale metabolic model of an organism or community that the file does not name: 15 reactions and 40 genes.
The model file names no subsystems; reactions are grouped by the subsystem or pathway that their identifiers have in BiGG, VMH, KEGG or MetaCyc, so a group may be only a fragment of its pathway.

reaction | equation | compartment | EC | gene rule | PMID
Glucose 6-phosphate dehydrogenase | D-Glucose 6-phosphate + NADP+ <-> 6-phospho-D-glucono-1,5-lactone + H+ + NADPH | cytosol | 1.1.1.363, 1.1.1.49 | CLOINNGCF_009874145_20195 | -
6-phosphogluconolactonase | 6-phospho-D-glucono-1,5-lactone + H2O -> 6-Phospho-D-gluconate + H+ | cytosol | 3.1.1.31 | CLOINNGCF_009874145_04435 or CLOINNGCF_009874145_20205 | -
6-phosphogluconate dehydratase | 6-Phospho-D-gluconate -> 2-Dehydro-3-deoxy-D-gluconate 6-phosphate + H2O | cytosol | 4.2.1.12 | CLOINNGCF_009874145_19625 | -
2-dehydro-3-deoxy-phosphogluconate aldolase | 2-Dehydro-3-deoxy-D-gluconate 6-phosphate -> Glyceraldehyde 3-phosphate + Pyruvate | cytosol | 4.1.2.14, 4.1.2.55 | CLOINNGCF_009874145_03540 or CLOINNGCF_009874145_07730 or CLOINNGCF_009874145_07815 or CLOINNGCF_009874145_17130 or CLOINNGCF_009874145_20760 | -
Transaldolase | Glyceraldehyde 3-phosphate + Sedoheptulose 7-phosphate <-> D-Erythrose 4-phosphate + D-Fructose 6-phosphate | cytosol | 2.2.1.2 | CLOINNGCF_009874145_05975 or CLOINNGCF_009874145_07445 or CLOINNGCF_009874145_18270 | -
Sedoheptulose 1,7-bisphosphate D-glyceraldehyde-3-phosphate-lyase | Sedoheptulose 1,7-bisphosphate <-> Dihydroxyacetone phosphate + D-Erythrose 4-phosphate | cytosol | 4.1.2.13 | CLOINNGCF_009874145_00360 or CLOINNGCF_009874145_01720 or CLOINNGCF_009874145_01880 or CLOINNGCF_009874145_07775 or CLOINNGCF_009874145_13615 or CLOINNGCF_009874145_15155 | -
Transketolase | D-Erythrose 4-phosphate + D-Xylulose 5-phosphate <-> D-Fructose 6-phosphate + Glyceraldehyde 3-phosphate | cytosol | 2.2.1.1 | CLOINNGCF_009874145_06260 or CLOINNGCF_009874145_06265 or CLOINNGCF_009874145_11700 or CLOINNGCF_009874145_11705 or CLOINNGCF_009874145_19960 or (CLOINNGCF_009874145_19955 and CLOINNGCF_009874145_19960) | -
Transketolase | Alpha-D-Ribose 5-phosphate + D-Xylulose 5-phosphate <-> Glyceraldehyde 3-phosphate + Sedoheptulose 7-phosphate | cytosol | 2.2.1.1 | CLOINNGCF_009874145_06260 or CLOINNGCF_009874145_06265 or CLOINNGCF_009874145_11705 or CLOINNGCF_009874145_19960 or (CLOINNGCF_009874145_19955 and CLOINNGCF_009874145_19960) | -
Phosphofructokinase (s7p) | ATP + Sedoheptulose 7-phosphate -> ADP + H+ + Sedoheptulose 1,7-bisphosphate | cytosol | 2.7.1.11 | CLOINNGCF_009874145_08505 or CLOINNGCF_009874145_14940 | -
Phosphogluconate dehydrogenase | 6-Phospho-D-gluconate + NADP+ -> CO2 + NADPH + D-Ribulose 5-phosphate | cytosol | 1.1.1.351, 1.1.1.44 | CLOINNGCF_009874145_03510 or CLOINNGCF_009874145_20200 | -
Ribulose 5-phosphate 3-epimerase | D-Ribulose 5-phosphate <-> D-Xylulose 5-phosphate | cytosol | 5.1.3.1 | CLOINNGCF_009874145_03440 or CLOINNGCF_009874145_07870 or CLOINNGCF_009874145_11020 or CLOINNGCF_009874145_13560 or CLOINNGCF_009874145_13780 | -
Ribose-5-phosphate isomerase | Alpha-D-Ribose 5-phosphate <-> D-Ribulose 5-phosphate | cytosol | 5.3.1.6 | CLOINNGCF_009874145_02265 or CLOINNGCF_009874145_08905 or CLOINNGCF_009874145_09850 or CLOINNGCF_009874145_10820 or CLOINNGCF_009874145_20190 | -
Glucose 6 phosphate isomerase | D-Glucose 6-phosphate <-> Beta D glucose 6 phosphate | cytosol | 5.1.3.15, 5.3.1.9 | CLOINNGCF_009874145_11205 | -
Beta-D-Glucose-6-phosphate NADP+ 1-oxoreductase | Beta D glucose 6 phosphate + NADP+ -> 6-phospho-D-glucono-1,5-lactone + H+ + NADPH | cytosol | 1.1.1.363, 1.1.1.49 | CLOINNGCF_009874145_20195 | -
PPM2_2 | 2-deoxy-alpha-D-ribose 1-phosphate -> 2-Deoxy-D-ribose 5-phosphate + 2 H+ | cytosol | - | CLOINNGCF_009874145_17345 | -

Subsystem: Pentose phosphate pathway